Phenylalanine metabolism in Bacillus glycinifermentans
Subsystem of KBase model GCF_900093775.1, a genome-scale metabolic model of Bacillus glycinifermentans. It holds 4 reactions and 4 genes.
The model file names no subsystems; reactions are grouped by the subsystem or pathway that their identifiers have in BiGG, VMH, KEGG or MetaCyc, so a group may be only a fragment of its pathway.

reaction | equation | compartment | EC | gene rule | PMID
2-phenylacetamide amidohydrolase | H2O + H+ + 2-Phenylacetamide <=> NH3 + PACT | cytosol | 3.5.1.4 | BGLY_RS07400 | -
acetaldehyde:NAD+ oxidoreductase (CoA-acetylating) | NAD + CoA + Acetaldehyde <=> NADH + Acetyl-CoA + H+ | cytosol | 1.2.1.10 | BGLY_RS23155 | -
(S)-3-hydroxyacyl-CoA:NAD+ oxidoreductase | NAD + 4 H+ + (3S)-3-Hydroxyadipyl-CoA <=> NADH + 3-Oxoadipyl-CoA | cytosol | 1.1.1.157, 1.1.1.35 | BGLY_RS19185 | -
L-Phenylalanine:2-oxoglutarate aminotransferase | 2-Oxoglutarate + L-Phenylalanine <=> L-Glutamate + Phenylpyruvate | cytosol | 2.6.1.1, 2.6.1.5, 2.6.1.57 | BGLY_RS13240 | -